S35_minglc_871_04-11-2021 (andreas-wagner-uzh/community-assembly-2022): Fructose and mannose metabolism
Organism: an organism or community that the file does not name
3 reactions.
The model file names no subsystems; reactions are grouped by the subsystem or pathway that their identifiers have in BiGG, VMH, KEGG or MetaCyc, so a group may be only a fragment of its pathway.

1. L-Rhamnonate hydro-lyase
   L-Rhamnonate ⇌ H2O + 2-Dehydro-3-deoxy-L-rhamnonate  (cytosol)

2. D-Mannitol:NAD+ 2-oxidoreductase
   N-Acetyl-D-glucosamine ⇌ acmana  (cytosol)

3. 6-phosphofructokinase (pyrophosphate)
   PPi + 6-O-phosphonato-beta-D-fructofuranose ⇌ Phosphate + 1,6-di-O-phosphonato-beta-D-fructofuranose  (cytosol)